Path2Models BMID000000140587: Porphyrin and chlorophyll metabolism
Organism: Staphylococcus haemolyticus (strain JCSC1435)
20 reactions and 29 genes.
The model assigns no subsystems; reactions are grouped by the KEGG pathway of their KEGG reaction, so a group may be only a fragment of its pathway. Arrows are two-way because the pipeline did not curate directions.

1. Bilirubin beta-diglucuronide glucuronosohydrolase, EC 1.-.-.-, 3.2.1.31
   bis(beta-glucosyluronate)bilirubin + 2 H2O + 3 AH2 <=> 2 D-glucopyranuronate + 3 an oxidized electron acceptor + D-Urobilinogen  (intracellular)
   Genes: SH2645

2. protoheme IX farnesyltransferase, EC 2.5.1.-
   H2O + heme b + Farnesyl diphosphate <=> diphosphate(3-) + ferroheme o  (intracellular)
   Genes: SH1836 or MetaCyc_GJX7_1891_MONOMER

3. R07412
   ferroheme o <=> heme a  (intracellular)
   Genes: SH1837

4. L-glutamate:tRNA(Glu) ligase (AMP-forming), EC 6.1.1.17, 6.1.1.24
   ATP + L-glutamate + tRNA(Glu) <=> diphosphate(3-) + AMP + L-glutamyl-tRNA(Glu)  (intracellular)
   Genes: SH2481 or MetaCyc_GJX7_2539_MONOMER

5. L-glutamate-semialdehyde: NADP+ oxidoreductase(L-glutamyl-tRNA(Glu)-forming), EC 1.2.1.70
   H(+) + NADPH + L-glutamyl-tRNA(Glu) <=> (S)-4-amino-5-oxopentanoic acid zwitterion + NADP(+) + tRNA(Glu)  (intracellular)
   Genes: SH1255 or MetaCyc_GJX7_1309_MONOMER

6. (S)-4-Amino-5-oxopentanoate 4,5-aminomutase, EC 5.4.3.8
   5-aminolevulinate <=> (S)-4-amino-5-oxopentanoic acid zwitterion  (intracellular)
   Genes: SH1097 or SH1260 or MetaCyc_GJX7_1113_MONOMER or MetaCyc_GJX7_1314_MONOMER

7. protoheme ferro-lyase (protoporphyrin-forming), EC 4.99.1.1
   2 H(+) + heme b <=> Fe(2+) + Protoporphyrin  (intracellular)
   Genes: SH1129 or MetaCyc_GJX7_1175_MONOMER

8. Fe(II):oxygen oxidoreductase, EC 1.16.3.1
   4 H(+) + 4 Fe(2+) + dioxygen <=> 4 Fe(3+) + 2 H2O  (intracellular)
   Genes: SH1060

9. S-Adenosyl-L-methionine:uroporphyrin-III C-methyltransferase, EC 4.99.1.4
   H(+) + 2 H(+) + siroheme <=> Fe(2+) + sirohydrochlorin  (intracellular)
   Genes: SH0417 or MetaCyc_GJX7_418_MONOMER

10. S-Adenosyl-L-methionine:uroporphyrin-III C-methyltransferase, EC 1.3.1.76, 2.1.1.107
   H(+) + NADH(2-) + sirohydrochlorin <=> NAD(+) + dihydrosirohydrochlorin  (intracellular)
   Genes: SH0417

11. S-adenosyl-L-methionine:uroporphyrin-III C-methyltransferase, EC 2.1.1.107
   H(+) + 2 S-adenosyl-L-homocysteine + dihydrosirohydrochlorin <=> 2 S-adenosyl-L-methionine + uroporphyrinogen III(8-)  (intracellular)
   Genes: SH0416 or SH0653

12. coproporphyrinogen-III:S-adenosyl-L-methionine oxidoreductase(decarboxylating), EC 1.3.99.22
   2 CO(2) + 2 5'-deoxyadenosine + protoporphyrinogen(2-) + 2 L-methionine zwitterion <=> 2 S-adenosyl-L-methionine + coproporphyrinogen III(4-)  (intracellular)
   Genes: SH1333 or MetaCyc_GJX7_1387_MONOMER

13. Uroporphyrinogen-III carboxy-lyase, EC 4.1.1.37
   4 H(+) + uroporphyrinogen III(8-) <=> 4 CO(2) + coproporphyrinogen III(4-)  (intracellular)
   Genes: SH1128 or MetaCyc_GJX7_1174_MONOMER

14. Uroporphyrinogen I carboxy-lyase, EC 4.1.1.37
   4 H(+) + uroporphyrinogen I <=> 4 CO(2) + coproporphyrinogen I  (intracellular)
   Genes: SH1128 or MetaCyc_GJX7_1174_MONOMER

15. Coproporphyrinogen:oxygen oxidoreductase(decarboxylating), EC 1.3.3.3
   2 H(+) + dioxygen + coproporphyrinogen III(4-) <=> 2 CO(2) + 2 H2O + protoporphyrinogen(2-)  (intracellular)
   Genes: SH1333 or MetaCyc_GJX7_1387_MONOMER

16. protoporphyrinogen-IX:oxygen oxidoreductase, EC 1.3.3.4
   3 hydrogen peroxide + Protoporphyrin <=> protoporphyrinogen(2-) + 3 dioxygen  (intracellular)
   Genes: SH1130 or MetaCyc_GJX7_1176_MONOMER

17. protoporphyrinogen IX:menaquinone oxidoreductase, EC 1.3.5.3
   Protoporphyrin + 3 Menaquinol <=> protoporphyrinogen(2-) + 3 Menaquinone  (intracellular)
   Genes: SH1130

18. Hydroxymethylbilane hydro-lyase(cyclizing), EC 4.2.1.75
   H2O + uroporphyrinogen III(8-) <=> preuroporphyrinogen(8-)  (intracellular)
   Genes: SH1258

19. porphobilinogen:(4-[2-carboxyethyl]-3-[carboxymethyl]pyrrol-2-yl)methyltransferase (hydrolysing), EC 2.5.1.61, 4.2.1.24, 4.3.1.8
   H2O + 4 porphobilinogen(1-) <=> 4 NH4(+) + preuroporphyrinogen(8-)  (intracellular)
   Genes: SH1257

20. 5-aminolevulinate hydro-lyase (adding 5-aminolevulinate and cyclizing; porphobilinogen-forming), EC 4.2.1.24
   H(+) + 2 H2O + porphobilinogen(1-) <=> 2 5-aminolevulinate  (intracellular)
   Genes: SH1259 or MetaCyc_GJX7_1313_MONOMER

Genes: SH1333, MetaCyc_GJX7_1387_MONOMER, SH2645, SH1836, MetaCyc_GJX7_1891_MONOMER, SH1129, MetaCyc_GJX7_1175_MONOMER, SH1060, SH1130, MetaCyc_GJX7_1176_MONOMER, SH1128, MetaCyc_GJX7_1174_MONOMER, SH1258, SH0416, SH0653, SH1257, SH1259, MetaCyc_GJX7_1313_MONOMER, SH1097, SH1260, MetaCyc_GJX7_1113_MONOMER, MetaCyc_GJX7_1314_MONOMER, SH1255, MetaCyc_GJX7_1309_MONOMER, SH0417, MetaCyc_GJX7_418_MONOMER, SH1837, SH2481, MetaCyc_GJX7_2539_MONOMER